iEcun (maureencarey/paradigm): genome-scale metabolic model of an organism or community that the file does not name
File final_EcuniculiGBM1.xml in the GitHub repository maureencarey/paradigm.

The model has 956 reactions, 900 metabolites and 76 genes. Metabolites by compartment: cytoplasm 736, extracellular 164.
The model file names no subsystems; reactions are grouped by the subsystem or pathway that their identifiers have in BiGG, VMH, KEGG or MetaCyc, so a group may be only a fragment of its pathway.

Subsystems (reactions, genes):
- Exchange and demand reactions: 164, 0
- Glycerolipid metabolism: 100, 0
- Transport, extracellular: 54, 4
- Transport: 49, 0
- Nucleotide Salvage Pathway: 46, 5
- Transport, Inner Membrane: 44, 0
- Cofactor and Prosthetic Group Biosynthesis: 39, 11
- Glycerophospholipid metabolism: 33, 5
- Glycolysis / Gluconeogenesis: 24, 6
- tRNA charging: 21, 1
- Alternate Carbon Metabolism: 18, 2
- Cell Envelope Biosynthesis: 17, 0
- Lipopolysaccharide Biosynthesis / Recycling: 17, 0
- Reactions with no subsystem: 16, 0
- Fatty Acid Metabolism: 16, 0
- Pentose phosphate pathway: 13, 2
- Phospholipid Biosynthesis: 13, 0
- Fatty Acid Degradation: 12, 0
- Valine, leucine and isoleucine degradation: 11, 0
- Membrane Lipid Metabolism: 10, 0
- Oxidative Phosphorylation: 8, 0
- Glycine and Serine Metabolism: 7, 0
- Fatty acid activation: 7, 0
- Purine metabolism: 7, 4
- Sphingolipid metabolism: 6, 2
- Purine and Pyrimidine Biosynthesis: 6, 0
- Nucleotides: 6, 3
- Glutamate metabolism: 5, 0
- Pyruvate metabolism: 5, 0
- Cysteine Metabolism: 5, 0
- Inositol phosphate metabolism: 5, 9
- Aromatic Compounds Degradation, Nicotinic acid pathway: 5, 0
- Peptide metabolism: 5, 0
- Sterol Biosynthesis: 4, 2
- Threonine and Lysine Metabolism: 4, 1
- Valine, leucine, and isoleucine metabolism: 4, 0
- Methylglyoxal Metabolism: 3, 0
- Nucleotide Metabolism: 3, 0
- Glutathione metabolism: 3, 0
- Lipid & Cell Wall Metabolism: 3, 0
- Energy Metabolism: 3, 0
- Lipids: 3, 0
- Fructose and mannose metabolism: 3, 2
- Glycine, serine and threonine metabolism: 3, 0
- Arginine and proline metabolism: 3, 0
- Folate biosynthesis: 3, 0
- Inorganic Ion Transport and Metabolism: 3, 2
- Selenoamino acid metabolism: 3, 1
- NAD Metabolism: 3, 1
- Glycoprotein Metabolism: 3, 0
- Glycolysis / Gluconeogenesis;Carbon fixation: 3, 1
- Retinol metabolism: 3, 0
- Biomass and maintenance functions: 2, 4
- Folate Metabolism: 2, 0
- Aminosugars metabolism: 2, 0
- ATP-driven transport: 2, 0
- Alanine and Aspartate Metabolism: 2, 0
- Pentose and glucuronate interconversions: 2, 1
- Fatty acid biosynthesis: 2, 0
- Cholesterol metabolism: 2, 0
- Methionine Metabolism: 2, 0
- Other Amino Acid Metabolism: 2, 0
- Phospholipid Metabolism: 2, 0
- Polyprenyl Metabolism: 2, 0
- Quinone Biosynthesis: 2, 0
- One carbon pool by folate: 2, 0
- Anaplerotic Reactions: 2, 0
- N-Glycan biosynthesis: 2, 0
- Amino acids and related molecules: 2, 1
- Starch and sucrose metabolism: 2, 2
- Porphyrin and chlorophyll metabolism: 2, 2
- Murein Recycling: 2, 0
- Carbon fixation: 2, 1
- Glyoxylate Metabolism: 2, 0
- Valine, leucine and isoleucine biosynthesis: 2, 0
- Nitrogen metabolism: 2, 0
- Glucan Metabolism: 2, 0
- Teichoic acid biosynthesis: 1, 0
- Gluconeogenesis: 1, 0
- Drug metabolism - other enzymes: 1, 0
- Benzoate degradation: 1, 0
- ROS Detoxification: 1, 0
- Cofactor and Prosthetic Group Metabolism: 1, 0
- Riboflavin metabolism: 1, 0
- Xylose Metabolism: 1, 0
- Amino sugar and nucleotide sugar metabolism: 1, 0
- Phosphate and sulfur: 1, 0
- Complex Alcohol Metabolism: 1, 0
- Nitrite metabolism: 1, 0
- Lipid Metabolism: 1, 0
- Translation: 1, 0
- Central Metabolism: 1, 0
- Aromatic Compound degradation: 1, 0
- Alternate Carbon, Butanediol Metabolism: 1, 0
- Tyrosine, Tryptophan, and Phenylalanine Metabolism: 1, 1
- Vitamins and Cofactor Biosynthesis: 1, 4
- Aromatic Compounds Degradation, B Ketoadipate pathway: 1, 1
- Aromatic Acid Breakdown: 1, 1
- TETRAHYDROBIOPTERIN METABOLISM: 1, 1
- Citrate cycle (TCA cycle): 1, 1
- Urea cycle/amino group metabolism: 1, 1
- Butanoate metabolism: 1, 1
- Phosphoglycerolipid metabolism: 1, 0
- Pyruvate metabolism;Glyoxylate metabolism: 1, 0
- Glycolysis/Gluconeogensis/Butanoate metabolism: 1, 0
- Redox Metabolism: 1, 0
- ORN transport: 1, 0
- Starch metabolism: 1, 2
- Lysine metabolism: 1, 1
- Pentose phosphate pathway;Carbon fixation: 1, 0
- Phenylalanine, tyrosine and tryptophan biosynthesis: 1, 1
- Biosynthesis of steroids: 1, 1
- Glycolysis / Gluconeogenesis;Alanine and aspartate metabolism: 1, 0
- Intracellular demand: 1, 0
- GlycolysisGluconeogenesis: 1, 0
- Nucleotides and nucleic acids: 1, 0
- Vitamin B6 metabolism: 1, 0
- Carbohydrates and related molecules: 1, 0
- Polyamine metabolism: 1, 0
- Nicotinic acid pathway: 1, 0
- Photorespiration/Glyoxylate Degredation: 1, 0
- Transport, mitochondria: 1, 0
- Pyridoxine Metabolism: 1, 0
- Alternate Carbon and Nitrogen source, Dipeptide Metabolism: 1, 0
- Fatty acid synthesis: 1, 0
- Amino Acid Metabolism: 1, 0
- Citric Acid Cycle: 1, 0
- Amino acid metabolism: Histidine metabolism: 1, 0
- Glycine, serine and threonine metabolism;Lysine biosynthesis: 1, 0

Biomass reaction generic_biomass: 0.1364 L-Alanine + 0.1349 L-Arginine + 0.6245 L-Asparagine + 0.2994 L-Aspartate + 60.01 ATP + 0.0674 L-Cysteine + 0.1353 L-Glutamine + 0.3505 L-Glutamate + 0.1827 Glycine + 0.1063 L-Histidine + 0.3566 L-Isoleucine + 0.3405 L-Leucine + 0.5124 L-Lysine + 0.1019 L-Methionine + 0.1823 L-Phenylalanine + 0.1085 L-Proline + 0.3055 L-Serine + 0.2045 L-Threonine + 0.02095 L-Tryptophan + 0.1379 L-Tyrosine + 0.203 L-Valine => 59.81 ADP + biomass + 59.81 H+ + 59.806 Phosphate

Biomass reaction protein aggregate reaction for biomass: 0.1364 L-Alanyl-tRNA(Ala) + 0.1349 L-Arginyl-tRNA(Arg) + 0.6245 L-Asparaginyl-tRNA(Asn) + 0.2994 L-Aspartyl-tRNA(Asp) + 0.0674 L-Cysteinyl-tRNA(Cys) + 0.1 N Formylmethionyl tRNA + 0.1353 L-Glutaminyl-tRNA(Gln) + 0.3505 L-Glutamyl-tRNA(Glu) + 0.1827 Glycyl-tRNA(Gly) + 0.1063 L-Histidyl-tRNA(His) + 0.3566 L-Isoleucyl-tRNA(Ile) + 0.3405 L-Leucyl-tRNA(Leu) + 0.5124 L-Lysine-tRNA (Lys) + 0.1019 L-Methionyl-tRNA (Met) + 0.1823 L-Phenylalanyl-tRNA(Phe) + 0.1085 L-Prolyl-tRNA(Pro) + 0.3055 L-Seryl-tRNA(Ser) + 0.2045 L-Threonyl-tRNA(Thr) + 0.02095 L-Tryptophanyl-tRNA(Trp) + 0.1379 L-Tyrosyl-tRNA(Tyr) + 0.203 L-Valyl-tRNA(Val) => protein